One subsystem of Path2Models BMID000000142384, a genome-scale metabolic model of Eubacterium rectale DSM 17629: 1 reaction and 1 gene.
The model assigns no subsystems; reactions are grouped by the KEGG pathway of their KEGG reaction, so a group may be only a fragment of its pathway. Arrows are two-way because the pipeline did not curate directions.

- D-xylulose 5-phosphate(2-) <=> L-ribulose 5-phosphate(2-) in the intracellular. L-ribulose-5-phosphate 4-epimerase (EC 5.1.3.4), encoded by EUR_02930.

Subsystem: Ascorbate and aldarate metabolism